SRR9275310.asm1 (Gibbons-Lab/2021_microbiome_course_data): Alanine and Aspartate Metabolism
Organism: an organism or community that the file does not name
9 reactions and 14 genes.
The model file names no subsystems; reactions are grouped by the subsystem or pathway that their identifiers have in BiGG, VMH, KEGG or MetaCyc, so a group may be only a fragment of its pathway.

- L-Alanine ⇌ D-Alanine in the cytosol. Alanine racemase (EC 5.1.1.1), encoded by k141_161_49 or k141_191_14. Rhea 20249, 20250; KEGG R00401; MetaNetX MNXR95693.
- 2-Oxoglutarate + L-Alanine ⇌ L-Glutamate + Pyruvate in the cytosol. L-alanine transaminase (EC 2.6.1.2), encoded by k141_1103_72 or k141_728_15 or k141_749_40. Rhea 19453, 19454; KEGG R00258; MetaNetX MNXR95698.
- 2-Oxoglutarate + L-Aspartate ⇌ L-Glutamate + Oxaloacetate in the cytosol. Aspartate transaminase (EC 2.6.1.1), encoded by k141_1103_72 or k141_1729_82 or k141_728_15 or k141_749_40. Rhea 21824, 21825; KEGG R00355; MetaNetX MNXR96079.
- L-Asparagine + H2O → L-Aspartate + Ammonium in the periplasm. L-asparaginase (EC 3.5.1.1, 3.5.1.38, 3.5.5.4), encoded by k141_2095_25 or k141_667_36. Rhea 21016, 21017; KEGG R00485; MetaNetX MNXR96056.
- L-Asparagine + H2O → L-Aspartate + Ammonium in the cytosol. L-asparaginase (EC 3.5.1.1, 3.5.1.38, 3.5.5.4), encoded by k141_1730_15 or k141_2095_25 or k141_667_36 or k141_728_4. Rhea 21016, 21017; KEGG R00485; MetaNetX MNXR96056.
- L-Aspartate + ATP + L-Glutamine + H2O → AMP + L-Asparagine + L-Glutamate + H+ + Diphosphate in the cytosol. Asparagine synthase (glutamine-hydrolysing) (EC 6.3.5.4), encoded by k141_1730_15 or k141_667_61. Rhea 12228, 12229; KEGG R00578; MetaNetX MNXR96059.
- L-Aspartate + ATP + Ammonium → AMP + L-Asparagine + H+ + Diphosphate in the cytosol. Asparagine synthetase (EC 6.3.1.1, 6.3.5.4), encoded by k141_1745_39 or k141_2095_25 or k141_667_61. Rhea 11372, 11373; KEGG R00483; MetaNetX MNXR96060.
- L-Aspartate + H2O + O2 → Hydrogen peroxide + Ammonium + Oxaloacetate in the cytosol. L-aspartate oxidase (EC 1.4.3.16, 1.4.3.2), encoded by k141_160_222. Rhea 19025, 19026; KEGG R00357; MetaNetX MNXR96088.
- L-Aspartate → Fumarate + Ammonium in the cytosol. L-aspartase (EC 4.3.1.1), encoded by k141_2095_27. Rhea 16601, 16602; KEGG R00490; MetaNetX MNXR96099.

Genes: k141_161_49, k141_191_14, k141_1103_72, k141_728_15, k141_749_40, k141_1730_15, k141_2095_25, k141_667_36, k141_728_4, k141_667_61, k141_1745_39, k141_160_222, k141_2095_27, k141_1729_82